Biosynthesis of amino acids - Enterobacter sp. Crenshaw
KEGG pathway entc01230
Organism: Enterobacter sp. Crenshaw (Prokaryotes > Bacteria > Enterobacteria > Enterobacter)
Projected from a reference pathway through KEGG orthologs, so not all of it need apply to this organism.
Only part of this genome's gene assignments is listed here.
Class: Pathway map

This map presents a modular architecture of the biosynthesis pathways of twenty amino acids, which may be viewed as consisting of the core part and its extensions. The core part is the KEGG module for conversion of three-carbon compounds from glyceraldehyde-3P to pyruvate, together with the pathways around serine and glycine. This KEGG module is the most conserved one in the KEGG MODULE database and is found in almost all the completely sequenced genomes. The extensions are the pathways containing the reaction modules RM001, RM033, RM032, and RM002 for biosynthesis of branched-chain amino acids (left) and basic amino acids (bottom), and the pathways for biosynthesis of histidine and aromatic amino acids (top right). It is interesting to note that the so-called essential amino acids that cannot be synthesized in human and other organisms generally appear in these extensions. Furthermore, the bottom extension of basic amino acids appears to be most divergent containing multiple pathways for lysine biosynthesis and multiple gene sets for arginine biosynthesis.

Valine/isoleucine biosynthesis, pyruvate => valine / 2-oxobutanoate => isoleucine (module M00019, complete in this genome):
Step 1: Pyruvate => (S)-2-Acetolactate. (S)-2-Acetolactate + CO2 <=> 2 Pyruvate (R00226, EC 2.2.1.6). Catalysed by acetolactate synthase I/III small subunit: ilvN (NWV12_00140), ilvN (NWV12_03360); acetolactate synthase II small subunit: ilvM (NWV12_21310).
Step 2: (S)-2-Acetolactate <=> 3-Hydroxy-3-methyl-2-oxobutanoic acid (R05071, EC 1.1.1.86). Catalysed by ketol-acid reductoisomerase: ilvC (NWV12_21285).
Step 3: 3-Hydroxy-3-methyl-2-oxobutanoic acid => (R)-2,3-Dihydroxy-3-methylbutanoate. (R)-2,3-Dihydroxy-3-methylbutanoate + NADP+ <=> 3-Hydroxy-3-methyl-2-oxobutanoic acid + NADPH + H+ (R04440, EC 1.1.1.86). Catalysed by ketol-acid reductoisomerase: ilvC.
* Alternative to steps 2-3: (S)-2-Acetolactate => (R)-2,3-Dihydroxy-3-methylbutanoate. (R)-2,3-Dihydroxy-3-methylbutanoate + NADP+ <=> (S)-2-Acetolactate + NADPH + H+ (R04439, EC 1.1.1.86). Catalysed by ketol-acid reductoisomerase: ilvC.
Step 4: (R)-2,3-Dihydroxy-3-methylbutanoate => 3-Methyl-2-oxobutanoic acid. (R)-2,3-Dihydroxy-3-methylbutanoate <=> 3-Methyl-2-oxobutanoic acid + H2O (R04441, EC 4.2.1.9). Catalysed by dihydroxy-acid dehydratase: ilvD (NWV12_21300).
Step 5: 3-Methyl-2-oxobutanoic acid <=> L-Valine. L-Valine + 2-Oxoglutarate <=> 3-Methyl-2-oxobutanoic acid + L-Glutamate (R01214, EC 2.6.1.42). Catalysed by branched-chain amino acid aminotransferase: ilvE (NWV12_21305).
Step 6: New starting compound: 2-Oxobutanoate => (S)-2-Aceto-2-hydroxybutanoate. Pyruvate + 2-Oxobutanoate <=> (S)-2-Aceto-2-hydroxybutanoate + CO2 (R08648, EC 2.2.1.6). Catalysed by acetolactate synthase I/III small subunit: ilvN; acetolactate synthase II small subunit: ilvM.
Step 7: (S)-2-Aceto-2-hydroxybutanoate <=> (R)-3-Hydroxy-3-methyl-2-oxopentanoate (R05069, EC 1.1.1.86). Catalysed by ketol-acid reductoisomerase: ilvC.
Step 8: (R)-3-Hydroxy-3-methyl-2-oxopentanoate => (R)-2,3-Dihydroxy-3-methylpentanoate. (R)-2,3-Dihydroxy-3-methylpentanoate + NADP+ <=> (R)-3-Hydroxy-3-methyl-2-oxopentanoate + NADPH + H+ (R05068, EC 1.1.1.86). Catalysed by ketol-acid reductoisomerase: ilvC.
Step 9: (R)-2,3-Dihydroxy-3-methylpentanoate => (S)-3-Methyl-2-oxopentanoic acid. (R)-2,3-Dihydroxy-3-methylpentanoate <=> (S)-3-Methyl-2-oxopentanoic acid + H2O (R05070, EC 4.2.1.9). Catalysed by dihydroxy-acid dehydratase: ilvD.
Step 10: (S)-3-Methyl-2-oxopentanoic acid <=> L-Isoleucine. L-Isoleucine + 2-Oxoglutarate <=> (S)-3-Methyl-2-oxopentanoic acid + L-Glutamate (R02199, EC 2.6.1.42). Catalysed by branched-chain amino acid aminotransferase: ilvE.

Lysine biosynthesis, succinyl-DAP pathway, aspartate => lysine (module M00016, complete in this genome):
Step 1: L-Aspartate => 4-Phospho-L-aspartate. ATP + L-Aspartate <=> ADP + 4-Phospho-L-aspartate (R00480, EC 2.7.2.4). Catalysed by aspartate kinase: lysC (NWV12_01170); bifunctional aspartokinase / homoserine dehydrogenase 1: thrA (NWV12_03075).
Step 2: 4-Phospho-L-aspartate => L-Aspartate 4-semialdehyde. L-Aspartate 4-semialdehyde + Orthophosphate + NADP+ <=> 4-Phospho-L-aspartate + NADPH + H+ (R02291, EC 1.2.1.11). Catalysed by aspartate-semialdehyde dehydrogenase: asd (NWV12_20540).
Step 3: L-Aspartate 4-semialdehyde => (2S,4S)-4-Hydroxy-2,3,4,5-tetrahydrodipicolinate. Reaction R10147.
Step 4: (2S,4S)-4-Hydroxy-2,3,4,5-tetrahydrodipicolinate => 2,3,4,5-Tetrahydrodipicolinate. 2,3,4,5-Tetrahydrodipicolinate + NAD+ + H2O <=> (2S,4S)-4-Hydroxy-2,3,4,5-tetrahydrodipicolinate + NADH + H+ (R04198, EC 1.17.1.8). Catalysed by 4-hydroxy-tetrahydrodipicolinate reductase: dapB (NWV12_03180). Alternatively: 2,3,4,5-Tetrahydrodipicolinate + NADP+ + H2O <=> (2S,4S)-4-Hydroxy-2,3,4,5-tetrahydrodipicolinate + NADPH + H+ (R04199, EC 1.17.1.8). Catalysed by 4-hydroxy-tetrahydrodipicolinate reductase: dapB.
Step 5: 2,3,4,5-Tetrahydrodipicolinate => N-Succinyl-2-L-amino-6-oxoheptanedioate. Succinyl-CoA + 2,3,4,5-Tetrahydrodipicolinate + H2O <=> CoA + N-Succinyl-2-L-amino-6-oxoheptanedioate (R04365, EC 2.3.1.117). Catalysed by 2,3,4,5-tetrahydropyridine-2,6-dicarboxylate N-succinyltransferase: dapD (NWV12_03755).
Step 6: N-Succinyl-2-L-amino-6-oxoheptanedioate => N-Succinyl-LL-2,6-diaminoheptanedioate. N-Succinyl-LL-2,6-diaminoheptanedioate + 2-Oxoglutarate <=> N-Succinyl-2-L-amino-6-oxoheptanedioate + L-Glutamate (R04475, EC 2.6.1.17). Catalysed by acetylornithine/N-succinyldiaminopimelate aminotransferase: NWV12_20275.
Step 7: N-Succinyl-LL-2,6-diaminoheptanedioate => LL-2,6-Diaminoheptanedioate. N-Succinyl-LL-2,6-diaminoheptanedioate + H2O <=> Succinate + LL-2,6-Diaminoheptanedioate (R02734, EC 3.5.1.18). Catalysed by succinyl-diaminopimelate desuccinylase: dapE (NWV12_16080).
Step 8: LL-2,6-Diaminoheptanedioate <=> meso-2,6-Diaminoheptanedioate (R02735, EC 5.1.1.7). Catalysed by diaminopimelate epimerase: dapF (NWV12_21130).
Step 9: meso-2,6-Diaminoheptanedioate => L-Lysine. meso-2,6-Diaminoheptanedioate <=> L-Lysine + CO2 (R00451, EC 4.1.1.20). Catalysed by diaminopimelate decarboxylase: lysA (NWV12_17825).

Methionine biosynthesis, aspartate => homoserine => methionine (module M00017, complete in this genome):
Step 1: L-Aspartate => 4-Phospho-L-aspartate. Reaction R00480 (lysC, thrA), as in step 1 of module M00016.
Step 2: 4-Phospho-L-aspartate => L-Aspartate 4-semialdehyde. Reaction R02291 (asd), as in step 2 of module M00016.
Step 3: L-Aspartate 4-semialdehyde => L-Homoserine. L-Homoserine + NAD+ <=> L-Aspartate 4-semialdehyde + NADH + H+ (R01773, EC 1.1.1.3). Catalysed by bifunctional aspartokinase / homoserine dehydrogenase 1: thrA. Alternatively: L-Homoserine + NADP+ <=> L-Aspartate 4-semialdehyde + NADPH + H+ (R01775, EC 1.1.1.3). Catalysed by bifunctional aspartokinase / homoserine dehydrogenase 1: thrA.
Step 4: L-Homoserine => O-Succinyl-L-homoserine. Succinyl-CoA + L-Homoserine <=> CoA + O-Succinyl-L-homoserine (R01777, EC 2.3.1.46). Catalysed by homoserine O-succinyltransferase/O-acetyltransferase: metA (NWV12_01110).
Step 5: O-Succinyl-L-homoserine => L-Cystathionine. O-Succinyl-L-homoserine + L-Cysteine <=> L-Cystathionine + Succinate (R03260, EC 2.5.1.48). Catalysed by cystathionine gamma-synthase: metB (NWV12_21470).
Step 6: From the product of step 3: L-Homoserine => O-Phospho-L-homoserine. ATP + L-Homoserine <=> ADP + O-Phospho-L-homoserine (R01771, EC 2.7.1.39). Catalysed by homoserine kinase: thrB (NWV12_03080).
Step 7: O-Phospho-L-homoserine => L-Cystathionine. Reaction R13363.
Step 8: L-Cystathionine => L-Homocysteine. L-Cystathionine + H2O <=> L-Homocysteine + Ammonia + Pyruvate (R01286, EC 4.4.1.13). Catalysed by cysteine-S-conjugate beta-lyase: metC (NWV12_18615).
Step 9: L-Homocysteine => L-Methionine. 5-Methyltetrahydrofolate + L-Homocysteine <=> Tetrahydrofolate + L-Methionine (R00946, EC 2.1.1.13). Catalysed by 5-methyltetrahydrofolate--homocysteine methyltransferase: metH (NWV12_01135).

Histidine biosynthesis, PRPP => histidine (module M00026, complete in this genome):
Step 1: 5-Phospho-alpha-D-ribose 1-diphosphate => 1-(5-Phospho-D-ribosyl)-ATP. 1-(5-Phospho-D-ribosyl)-ATP + Diphosphate <=> ATP + 5-Phospho-alpha-D-ribose 1-diphosphate (R01071, EC 2.4.2.17). Catalysed by ATP phosphoribosyltransferase: hisG (NWV12_14355).
Step 2: 1-(5-Phospho-D-ribosyl)-ATP => Phosphoribosyl-AMP. 1-(5-Phospho-D-ribosyl)-ATP + H2O <=> Phosphoribosyl-AMP + Diphosphate (R04035, EC 3.6.1.31). Catalysed by phosphoribosyl-AMP cyclohydrolase / phosphoribosyl-ATP pyrophosphohydrolase: hisIE (NWV12_14390).
Step 3: Phosphoribosyl-AMP => 5-(5-Phospho-D-ribosylaminoformimino)-1-(5-phosphoribosyl)-imidazole-4-carboxamide. Phosphoribosyl-AMP + H2O <=> 5-(5-Phospho-D-ribosylaminoformimino)-1-(5-phosphoribosyl)-imidazole-4-carboxamide (R04037, EC 3.5.4.19). Catalysed by phosphoribosyl-AMP cyclohydrolase / phosphoribosyl-ATP pyrophosphohydrolase: hisIE.
Step 4: 5-(5-Phospho-D-ribosylaminoformimino)-1-(5-phosphoribosyl)-imidazole-4-carboxamide => N-(5'-Phospho-D-1'-ribulosylformimino)-5-amino-1-(5''-phospho-D-ribosyl)-4-imidazolecarboxamide. Reaction R04640.
Step 5: N-(5'-Phospho-D-1'-ribulosylformimino)-5-amino-1-(5''-phospho-D-ribosyl)-4-imidazolecarboxamide => D-erythro-1-(Imidazol-4-yl)glycerol 3-phosphate. N-(5'-Phospho-D-1'-ribulosylformimino)-5-amino-1-(5''-phospho-D-ribosyl)-4-imidazolecarboxamide + L-Glutamine <=> D-erythro-1-(Imidazol-4-yl)glycerol 3-phosphate + 1-(5'-Phosphoribosyl)-5-amino-4-imidazolecarboxamide + L-Glutamate (R04558, EC 4.3.2.10). Catalysed by imidazole glycerol-phosphate synthase subunit HisF: hisF (NWV12_14385); imidazole glycerol-phosphate synthase subunit HisH: hisH (NWV12_14375).
Step 6: D-erythro-1-(Imidazol-4-yl)glycerol 3-phosphate => 3-(Imidazol-4-yl)-2-oxopropyl phosphate. D-erythro-1-(Imidazol-4-yl)glycerol 3-phosphate <=> 3-(Imidazol-4-yl)-2-oxopropyl phosphate + H2O (R03457, EC 4.2.1.19). Catalysed by imidazoleglycerol-phosphate dehydratase / histidinol-phosphatase: hisB (NWV12_14370).
Step 7: 3-(Imidazol-4-yl)-2-oxopropyl phosphate => L-Histidinol phosphate. L-Histidinol phosphate + 2-Oxoglutarate <=> 3-(Imidazol-4-yl)-2-oxopropyl phosphate + L-Glutamate (R03243, EC 2.6.1.9). Catalysed by histidinol-phosphate aminotransferase: hisC (NWV12_14365).
Step 8: L-Histidinol phosphate => L-Histidinol. L-Histidinol phosphate + H2O <=> L-Histidinol + Orthophosphate (R03013, EC 3.1.3.15). Catalysed by imidazoleglycerol-phosphate dehydratase / histidinol-phosphatase: hisB.
Step 9: L-Histidinol => L-Histidinal. L-Histidinol + NAD+ <=> L-Histidinal + NADH + H+ (R03012, EC 1.1.1.23). Catalysed by histidinol dehydrogenase: hisD (NWV12_14360).
Step 10: L-Histidinal => L-Histidine. L-Histidinal + H2O + NAD+ <=> L-Histidine + NADH + H+ (R01163, EC 1.1.1.23). Catalysed by histidinol dehydrogenase: hisD.

Shikimate pathway, phosphoenolpyruvate + erythrose-4P => chorismate (module M00022, complete in this genome):
Step 1: Phosphoenolpyruvate + D-Erythrose 4-phosphate => 2-Dehydro-3-deoxy-D-arabino-heptonate 7-phosphate. Phosphoenolpyruvate + D-Erythrose 4-phosphate + H2O <=> 2-Dehydro-3-deoxy-D-arabino-heptonate 7-phosphate + Orthophosphate (R01826, EC 2.5.1.54). Catalysed by 3-deoxy-7-phosphoheptulonate synthase: aroG (NWV12_06205), aroH (NWV12_09060), aroF (NWV12_16745).
Step 2: 2-Dehydro-3-deoxy-D-arabino-heptonate 7-phosphate => 3-Dehydroquinate. 2-Dehydro-3-deoxy-D-arabino-heptonate 7-phosphate <=> 3-Dehydroquinate + Orthophosphate (R03083, EC 4.2.3.4). Catalysed by 3-dehydroquinate synthase: aroB (NWV12_20350).
Step 3: 3-Dehydroquinate => 3-Dehydroshikimate. 3-Dehydroquinate <=> 3-Dehydroshikimate + H2O (R03084, EC 4.2.1.10). Catalysed by 3-dehydroquinate dehydratase II: aroQ (NWV12_19820).
Step 4: 3-Dehydroshikimate => Shikimate. Reaction R02413.
Step 5: Shikimate => Shikimate 3-phosphate. ATP + Shikimate <=> ADP + Shikimate 3-phosphate (R02412, EC 2.7.1.71). Catalysed by shikimate kinase: aroL (NWV12_04465), aroK (NWV12_20355).
Step 6: Shikimate 3-phosphate => 5-O-(1-Carboxyvinyl)-3-phosphoshikimate. Phosphoenolpyruvate + Shikimate 3-phosphate <=> Orthophosphate + 5-O-(1-Carboxyvinyl)-3-phosphoshikimate (R03460, EC 2.5.1.19). Catalysed by 3-phosphoshikimate 1-carboxyvinyltransferase: aroA (NWV12_07145).
Step 7: 5-O-(1-Carboxyvinyl)-3-phosphoshikimate => Chorismate. 5-O-(1-Carboxyvinyl)-3-phosphoshikimate <=> Chorismate + Orthophosphate (R01714, EC 4.2.3.5). Catalysed by chorismate synthase: aroC (NWV12_15575).

Glycolysis, core module involving three-carbon compounds (module M00002, complete in this genome):
Step 1: Glycerone phosphate <=> D-Glyceraldehyde 3-phosphate. D-Glyceraldehyde 3-phosphate <=> Glycerone phosphate (R01015, EC 5.3.1.1). Catalysed by triosephosphate isomerase (TIM): tpiA (NWV12_21555).
Step 2: D-Glyceraldehyde 3-phosphate <=> 3-Phospho-D-glyceroyl phosphate. D-Glyceraldehyde 3-phosphate + Orthophosphate + NAD+ <=> 3-Phospho-D-glyceroyl phosphate + NADH + H+ (R01061, EC 1.2.1.12). Catalysed by glyceraldehyde 3-phosphate dehydrogenase (phosphorylating): gapA (NWV12_08690), gap (NWV12_10685), gap (NWV12_13100).
Step 3: 3-Phospho-D-glyceroyl phosphate <=> 3-Phospho-D-glycerate. ATP + 3-Phospho-D-glycerate <=> ADP + 3-Phospho-D-glyceroyl phosphate (R01512, EC 2.7.2.3). Catalysed by phosphoglycerate kinase: pgk (NWV12_18295).
Step 4: 3-Phospho-D-glycerate <=> 2-Phospho-D-glycerate. 2-Phospho-D-glycerate <=> 3-Phospho-D-glycerate (R01518, EC 5.4.2.11, 5.4.2.12). Catalysed by 2,3-bisphosphoglycerate-dependent phosphoglycerate mutase: gpmA (NWV12_06210); 2,3-bisphosphoglycerate-independent phosphoglycerate mutase: gpmM (NWV12_00605); 2,3-bisphosphoglycerate-dependent phosphoglycerate mutase: gpmB (NWV12_03025).
Step 5: 2-Phospho-D-glycerate <=> Phosphoenolpyruvate. 2-Phospho-D-glycerate <=> Phosphoenolpyruvate + H2O (R00658, EC 4.2.1.11). Catalysed by enolase 1/2/3: eno (NWV12_17565).
Step 6: Phosphoenolpyruvate => Pyruvate. ATP + Pyruvate <=> ADP + Phosphoenolpyruvate (R00200, EC 2.7.1.40). Catalysed by pyruvate kinase: pykF (NWV12_09180), pyk (NWV12_13465).

Ornithine biosynthesis, glutamate => ornithine (module M00028, complete in this genome):
Step 1: L-Glutamate => N-Acetyl-L-glutamate. Acetyl-CoA + L-Glutamate <=> CoA + N-Acetyl-L-glutamate (R00259, EC 2.3.1.1). Catalysed by amino-acid N-acetyltransferase: argA (NWV12_17720).
Step 2: N-Acetyl-L-glutamate => N-Acetyl-L-glutamate 5-phosphate. ATP + N-Acetyl-L-glutamate <=> ADP + N-Acetyl-L-glutamate 5-phosphate (R02649, EC 2.7.2.8). Catalysed by acetylglutamate kinase: argB (NWV12_21420).
Step 3: N-Acetyl-L-glutamate 5-phosphate => N-Acetyl-L-glutamate 5-semialdehyde. N-Acetyl-L-glutamate 5-semialdehyde + Orthophosphate + NADP+ <=> N-Acetyl-L-glutamate 5-phosphate + NADPH + H+ (R03443, EC 1.2.1.38). Catalysed by N-acetyl-gamma-glutamyl-phosphate reductase: argC (NWV12_21425).
Step 4: N-Acetyl-L-glutamate 5-semialdehyde => N-Acetylornithine. N-Acetylornithine + 2-Oxoglutarate <=> N-Acetyl-L-glutamate 5-semialdehyde + L-Glutamate (R02283, EC 2.6.1.11). Catalysed by acetylornithine/N-succinyldiaminopimelate aminotransferase: NWV12_20275.
Step 5: N-Acetylornithine => L-Ornithine. N-Acetylornithine + H2O <=> Acetate + L-Ornithine (R00669, EC 3.5.1.16). Catalysed by acetylornithine deacetylase: argE (NWV12_21430).

Tryptophan biosynthesis, chorismate => tryptophan (module M00023, complete in this genome):
Step 1: Chorismate => Anthranilate. Chorismate + Ammonia <=> Anthranilate + Pyruvate + H2O (R00985, EC 4.1.3.27). Catalysed by anthranilate synthase/phosphoribosyltransferase: trpD (NWV12_12360). Alternatively: Chorismate + L-Glutamine <=> Anthranilate + Pyruvate + L-Glutamate (R00986, EC 4.1.3.27). Catalysed by anthranilate synthase/phosphoribosyltransferase: trpD.
Step 2: Anthranilate => N-(5-Phospho-D-ribosyl)anthranilate. N-(5-Phospho-D-ribosyl)anthranilate + Diphosphate <=> Anthranilate + 5-Phospho-alpha-D-ribose 1-diphosphate (R01073, EC 2.4.2.18). Catalysed by anthranilate synthase/phosphoribosyltransferase: trpD.
Step 3: N-(5-Phospho-D-ribosyl)anthranilate => 1-(2-Carboxyphenylamino)-1-deoxy-D-ribulose 5-phosphate. Reaction R03509.
Step 4: 1-(2-Carboxyphenylamino)-1-deoxy-D-ribulose 5-phosphate => Indoleglycerol phosphate. Reaction R03508.
Step 5: Indoleglycerol phosphate => L-Tryptophan. L-Serine + Indoleglycerol phosphate <=> L-Tryptophan + D-Glyceraldehyde 3-phosphate + H2O (R02722, EC 4.2.1.20). Catalysed by tryptophan synthase alpha chain: trpA (NWV12_12375); tryptophan synthase beta chain: trpB (NWV12_12370).

Phenylalanine biosynthesis, chorismate => phenylpyruvate => phenylalanine (module M00024, complete in this genome):
Step 1: Chorismate <=> Prephenate (R01715, EC 5.4.99.5). Catalysed by chorismate mutase / prephenate dehydratase: pheA (NWV12_16730); chorismate mutase / prephenate dehydrogenase: tyrA (NWV12_16740).
Step 2: Prephenate => Phenylpyruvate. Prephenate <=> Phenylpyruvate + H2O + CO2 (R01373, EC 4.2.1.51). Catalysed by chorismate mutase / prephenate dehydratase: pheA.
Step 3: Phenylpyruvate => L-Phenylalanine. L-Phenylalanine + 2-Oxoglutarate <=> Phenylpyruvate + L-Glutamate (R00694, EC 2.6.1.1, 2.6.1.57, 2.6.1.9). Catalysed by aspartate aminotransferase: aspC (NWV12_07240); histidinol-phosphate aminotransferase: hisC; aromatic-amino-acid transaminase: tyrB (NWV12_01500).

Tyrosine biosynthesis, chorismate => HPP => tyrosine (module M00025, complete in this genome):
Step 1: Chorismate => Prephenate. Reaction R01715 (pheA, tyrA), as in step 1 of module M00024.
Step 2: Prephenate => 3-(4-Hydroxyphenyl)pyruvate. Prephenate + NAD+ <=> 3-(4-Hydroxyphenyl)pyruvate + CO2 + NADH + H+ (R01728, EC 1.3.1.12). Catalysed by chorismate mutase / prephenate dehydrogenase: tyrA.
Step 3: 3-(4-Hydroxyphenyl)pyruvate => L-Tyrosine. L-Tyrosine + 2-Oxoglutarate <=> 3-(4-Hydroxyphenyl)pyruvate + L-Glutamate (R00734, EC 2.6.1.1, 2.6.1.57, 2.6.1.9). Catalysed by aspartate aminotransferase: aspC; histidinol-phosphate aminotransferase: hisC; aromatic-amino-acid transaminase: tyrB.

Proline biosynthesis, glutamate => proline (module M00015, complete in this genome):
Step 1: L-Glutamate => L-Glutamyl 5-phosphate. ATP + L-Glutamate <=> ADP + L-Glutamyl 5-phosphate (R00239, EC 2.7.2.11). Catalysed by glutamate 5-kinase: proB (NWV12_04140).
Step 2: L-Glutamyl 5-phosphate => L-Glutamate 5-semialdehyde. L-Glutamate 5-semialdehyde + Orthophosphate + NADP+ <=> L-Glutamyl 5-phosphate + NADPH + H+ (R03313, EC 1.2.1.41). Catalysed by glutamate-5-semialdehyde dehydrogenase: proA (NWV12_04145).
Step 3: L-Glutamate 5-semialdehyde => (S)-1-Pyrroline-5-carboxylate. L-Glutamate 5-semialdehyde <=> (S)-1-Pyrroline-5-carboxylate + H2O (R03314). Non-enzymatic.
Step 4: (S)-1-Pyrroline-5-carboxylate => L-Proline. L-Proline + NADP+ <=> (S)-1-Pyrroline-5-carboxylate + NADPH + H+ (R01251, EC 1.5.1.2). Catalysed by pyrroline-5-carboxylate reductase: proC (NWV12_04455).

Arginine biosynthesis, ornithine => arginine (module M00844, complete in this genome):
Step 1: Carbamoyl phosphate + L-Ornithine => L-Citrulline. Carbamoyl phosphate + L-Ornithine <=> Orthophosphate + L-Citrulline (R01398, EC 2.1.3.3). Catalysed by ornithine carbamoyltransferase: argF (NWV12_02370), argF (NWV12_02390).
Step 2: L-Citrulline + L-Aspartate => N-(L-Arginino)succinate. ATP + L-Citrulline + L-Aspartate <=> AMP + Diphosphate + N-(L-Arginino)succinate (R01954, EC 6.3.4.5). Catalysed by argininosuccinate synthase: argG (NWV12_19420).
Step 3: N-(L-Arginino)succinate => L-Arginine + Fumarate. N-(L-Arginino)succinate <=> Fumarate + L-Arginine (R01086, EC 4.3.2.1). Catalysed by argininosuccinate lyase: argH (NWV12_21415).

Citrate cycle, first carbon oxidation, oxaloacetate => 2-oxoglutarate (module M00010, complete in this genome):
Step 1: Oxaloacetate + Acetyl-CoA => Citrate. Reaction R00351.
Step 2: Citrate => Isocitrate. Citrate <=> cis-Aconitate + H2O (R01325, EC 4.2.1.3). Catalysed by aconitate hydratase 2 / 2-methylisocitrate dehydratase: acnB (NWV12_03565). Then: Isocitrate <=> cis-Aconitate + H2O (R01900, EC 4.2.1.3). Catalysed by aconitate hydratase 2 / 2-methylisocitrate dehydratase: acnB. Alternatively: Citrate <=> Isocitrate (R01324, EC 4.2.1.3). Catalysed by aconitate hydratase 2 / 2-methylisocitrate dehydratase: acnB.
Step 3: Isocitrate => 2-Oxoglutarate. Isocitrate + NADP+ <=> Oxalosuccinate + NADPH + H+ (R01899, EC 1.1.1.42). Catalysed by isocitrate dehydrogenase: icd (NWV12_08310). Then: Oxalosuccinate <=> 2-Oxoglutarate + CO2 (R00268, EC 1.1.1.42). Catalysed by isocitrate dehydrogenase: icd. Alternatively: Isocitrate + NADP+ <=> 2-Oxoglutarate + CO2 + NADPH + H+ (R00267, EC 1.1.1.42). Catalysed by isocitrate dehydrogenase: icd.

Isoleucine biosynthesis, pyruvate => 2-oxobutanoate (module M00535, partly present):
Step 1: Pyruvate => (R)-2-Methylmalate. Reaction R07399.
Step 2: (R)-2-Methylmalate => 2-Methylmaleate. (R)-2-Methylmalate <=> 2-Methylmaleate + H2O (R03896, EC 4.2.1.35). Catalysed by 3-isopropylmalate/(R)-2-methylmalate dehydratase large subunit: leuC (NWV12_03335); 3-isopropylmalate/(R)-2-methylmalate dehydratase small subunit: leuD (NWV12_03330).
Step 3: 2-Methylmaleate => D-erythro-3-Methylmalate. 2-Methylmaleate + H2O <=> D-erythro-3-Methylmalate (R03898, EC 4.2.1.35). Catalysed by 3-isopropylmalate/(R)-2-methylmalate dehydratase large subunit: leuC; 3-isopropylmalate/(R)-2-methylmalate dehydratase small subunit: leuD.
Step 4: D-erythro-3-Methylmalate => 2-Oxobutanoate. 2-Oxobutanoate + CO2 + NADH + H+ <=> D-erythro-3-Methylmalate + NAD+ (R00994, EC 1.1.1.85). Catalysed by 3-isopropylmalate dehydrogenase: leuB (NWV12_03340).

Serine biosynthesis, glycerate-3P => serine (module M00020, partly present):
Step 1: 3-Phospho-D-glycerate <=> 3-Phosphonooxypyruvate. Reaction R01513.
Step 2: 3-Phosphonooxypyruvate <=> O-Phospho-L-serine. O-Phospho-L-serine + 2-Oxoglutarate <=> 3-Phosphonooxypyruvate + L-Glutamate (R04173, EC 2.6.1.52). Catalysed by phosphoserine aminotransferase: serC (NWV12_07140).
Step 3: O-Phospho-L-serine => L-Serine. O-Phospho-L-serine + H2O <=> L-Serine + Orthophosphate (R00582, EC 3.1.3.3). Catalysed by phosphoserine phosphatase: serB (NWV12_02980).

Further reactions:
* N-Acetyl-L-citrulline => L-Citrulline. N-Acetyl-L-citrulline + H2O <=> Acetate + L-Citrulline (R09107, EC 3.5.1.16). Catalysed by acetylornithine deacetylase: argE.
* L-Threonine => 2-Oxobutanoate. L-Threonine <=> 2-Oxobutanoate + Ammonia (R00996, EC 4.3.1.19). Catalysed by threonine dehydratase: tdcB (NWV12_19255), ilvA (NWV12_21295).
* L-Methionine => S-Adenosyl-L-methionine. Orthophosphate + Diphosphate + S-Adenosyl-L-methionine <=> ATP + L-Methionine + H2O (R00177, EC 2.5.1.6). Catalysed by S-adenosylmethionine synthetase: metK (NWV12_18335).
* S-Adenosyl-L-homocysteine => S-Ribosyl-L-homocysteine. S-Adenosyl-L-homocysteine + H2O <=> S-Ribosyl-L-homocysteine + Adenine (R00194, EC 3.2.2.9). Catalysed by adenosylhomocysteine nucleosidase: mtnN (NWV12_03730).
* D-Erythrose 4-phosphate + D-Fructose 6-phosphate <=> Sedoheptulose 7-phosphate + D-Glyceraldehyde 3-phosphate. Sedoheptulose 7-phosphate + D-Glyceraldehyde 3-phosphate <=> D-Erythrose 4-phosphate + D-Fructose 6-phosphate (R08575, EC 2.2.1.2). Catalysed by transaldolase: tal (NWV12_03105), tal (NWV12_16035).
* D-Ribulose 5-phosphate <=> D-Ribose 5-phosphate. D-Ribose 5-phosphate <=> D-Ribulose 5-phosphate (R01056, EC 5.3.1.6). Catalysed by ribose 5-phosphate isomerase A: rpiA (NWV12_18265).
* O-Phospho-L-homoserine => L-Threonine. O-Phospho-L-homoserine + H2O <=> L-Threonine + Orthophosphate (R01466, EC 4.2.3.1). Catalysed by threonine synthase: thrC (NWV12_03085).
* D-Fructose 6-phosphate <=> D-Fructose 1,6-bisphosphate. ATP + D-Fructose 6-phosphate <=> ADP + D-Fructose 1,6-bisphosphate (R00756, EC 2.7.1.11). Catalysed by 6-phosphofructokinase 1: pfkA (NWV12_21575); 6-phosphofructokinase 2: pfkB (NWV12_08910).
* D-Fructose 1,6-bisphosphate <=> D-Glyceraldehyde 3-phosphate. D-Fructose 1,6-bisphosphate <=> Glycerone phosphate + D-Glyceraldehyde 3-phosphate (R01068, EC 4.1.2.13). Catalysed by fructose-bisphosphate aldolase, class I: fbaB (NWV12_14660).
* Prephenate => L-Arogenate. Oxaloacetate + L-Arogenate <=> L-Aspartate + Prephenate (R01731, EC 2.6.1.57). Catalysed by aromatic-amino-acid transaminase: tyrB.
* L-Arogenate => L-Phenylalanine. L-Arogenate <=> L-Phenylalanine + H2O + CO2 (R00691, EC 4.2.1.51). Catalysed by chorismate mutase / prephenate dehydratase: pheA.
* L-Serine => O-Acetyl-L-serine. L-Serine + Acetyl-CoA <=> O-Acetyl-L-serine + CoA (R00586, EC 2.3.1.30). Catalysed by serine O-acetyltransferase: cysE (NWV12_00630).
* D-Ribose 5-phosphate => 5-Phospho-alpha-D-ribose 1-diphosphate. ATP + D-Ribose 5-phosphate <=> AMP + 5-Phospho-alpha-D-ribose 1-diphosphate (R01049, EC 2.7.6.1). Catalysed by ribose-phosphate pyrophosphokinase: prs (NWV12_12900).
* 3-Methyl-2-oxobutanoic acid => alpha-Isopropylmalate. alpha-Isopropylmalate + CoA <=> Acetyl-CoA + 3-Methyl-2-oxobutanoic acid + H2O (R01213, EC 2.3.3.13). Catalysed by 2-isopropylmalate synthase: leuA (NWV12_03345), leuA (NWV12_17125).
* alpha-Isopropylmalate => (2R,3S)-3-Isopropylmalate. (2R,3S)-3-Isopropylmalate <=> alpha-Isopropylmalate (R10170, EC 4.2.1.33). Catalysed by 3-isopropylmalate/(R)-2-methylmalate dehydratase large subunit: leuC; 3-isopropylmalate/(R)-2-methylmalate dehydratase small subunit: leuD.
* (2R,3S)-3-Isopropylmalate => 4-Methyl-2-oxopentanoate. (2R,3S)-3-Isopropylmalate + NAD+ <=> 4-Methyl-2-oxopentanoate + CO2 + NADH + H+ (R10052, EC 1.1.1.85). Catalysed by 3-isopropylmalate dehydrogenase: leuB.
* L-Aspartate <=> Oxaloacetate. L-Aspartate + 2-Oxoglutarate <=> Oxaloacetate + L-Glutamate (R00355, EC 2.6.1.1). Catalysed by aspartate aminotransferase: aspC.
* L-Aspartate => L-Asparagine. ATP + L-Aspartate + Ammonia <=> AMP + Diphosphate + L-Asparagine (R00483, EC 6.3.1.1). Catalysed by aspartate--ammonia ligase: asnA (NWV12_21915).
* L-Aspartate => L-Asparagine. ATP + L-Aspartate + L-Glutamine + H2O <=> AMP + Diphosphate + L-Asparagine + L-Glutamate (R00578, EC 6.3.5.4). Catalysed by asparagine synthase (glutamine-hydrolysing): asnB (NWV12_05905).
* L-Glutamate => L-Glutamine. ATP + L-Glutamate + Ammonia <=> ADP + Orthophosphate + L-Glutamine (R00253, EC 6.3.1.2). Catalysed by glutamine synthetase: glnA (NWV12_21770).
* L-Glutamine => L-Glutamate. 2 L-Glutamate + NADP+ <=> L-Glutamine + 2-Oxoglutarate + NADPH + H+ (R00114, EC 1.4.1.13). Catalysed by glutamate synthase (NADPH) large chain: gltB (NWV12_19665); glutamate synthase (NADPH) small chain: gltD (NWV12_19670).
* L-Threonine <=> Glycine. L-Threonine <=> Glycine + Acetaldehyde (R00751, EC 4.1.2.48). Catalysed by threonine aldolase: ltaE (NWV12_06950).
* L-Serine => Pyruvate. L-Serine <=> Pyruvate + Ammonia (R00220, EC 4.3.1.19). Catalysed by threonine dehydratase: tdcB, ilvA.
* 2-Oxoglutarate <=> L-Glutamate. L-Alanine + 2-Oxoglutarate <=> Pyruvate + L-Glutamate (R00258, EC 2.6.1.2). Catalysed by alanine-synthesizing transaminase: alaA (NWV12_15340).
* (S)-1-Pyrroline-5-carboxylate => L-Proline. L-Proline + NAD+ <=> (S)-1-Pyrroline-5-carboxylate + NADH + H+ (R01248, EC 1.5.1.2). Catalysed by pyrroline-5-carboxylate reductase: proC.
* O-Acetyl-L-serine => S-Sulfo-L-cysteine. O-Acetyl-L-serine + Thiosulfate <=> S-Sulfo-L-cysteine + Acetate (R03132, EC 2.5.1.144). Catalysed by S-sulfo-L-cysteine synthase (O-acetyl-L-serine-dependent): cysM (NWV12_15975).
* L-Histidinol => L-Histidine. L-Histidinol + 2 NAD+ + H2O <=> L-Histidine + 2 NADH + 2 H+ (R01158, EC 1.1.1.23). Catalysed by histidinol dehydrogenase: hisD.
* L-Leucine <=> 4-Methyl-2-oxopentanoate. L-Leucine + 2-Oxoglutarate <=> 4-Methyl-2-oxopentanoate + L-Glutamate (R01090, EC 2.6.1.42). Catalysed by branched-chain amino acid aminotransferase: ilvE.

Modules complete in this genome:
* Valine/isoleucine biosynthesis, pyruvate => valine / 2-oxobutanoate => isoleucine (M00019)
* Cysteine biosynthesis, serine => cysteine (M00021)
* Shikimate pathway, phosphoenolpyruvate + erythrose-4P => chorismate (M00022)
* Tryptophan biosynthesis, chorismate => tryptophan (M00023)
* Phenylalanine biosynthesis, chorismate => phenylpyruvate => phenylalanine (M00024)
* Tyrosine biosynthesis, chorismate => HPP => tyrosine (M00025)
* Histidine biosynthesis, PRPP => histidine (M00026)
* Ornithine biosynthesis, glutamate => ornithine (M00028)
* Citrate cycle, first carbon oxidation, oxaloacetate => 2-oxoglutarate (M00010)
* Glycolysis, core module involving three-carbon compounds (M00002)
* PRPP biosynthesis, ribose-5P => PRPP (M00005)
* Pentose phosphate pathway, non-oxidative phase, fructose-6P => ribose-5P (M00007)
* Proline biosynthesis, glutamate => proline (M00015)
* Lysine biosynthesis, succinyl-DAP pathway, aspartate => lysine (M00016)
* Methionine biosynthesis, aspartate => homoserine => methionine (M00017)
* Threonine biosynthesis, aspartate => homoserine => threonine (M00018)
* Isoleucine biosynthesis, threonine => 2-oxobutanoate => isoleucine (M00570)
* Leucine biosynthesis, 2-oxoisovalerate => 2-oxoisocaproate (M00432)
* Arginine biosynthesis, ornithine => arginine (M00844)
